Degradation of aromatic compounds - Escherichia coli O150:H5 SE15 (commensal)
KEGG pathway ese01220
Organism: Escherichia coli O150:H5 SE15 (commensal) (Prokaryotes > Bacteria > Enterobacteria > Escherichia)
The steps and any description are KEGG's general ones. This genome's genes are matched to them by orthology.
Class: Pathway map

Microorganisms are known to be capable of degrading diverse chemical substances including man-made chemicals in the environment that are mostly aromatic compounds. This diagram illustrates combination patterns of reaction modules for biodegradation of aromatic compounds, consisting of three main types of ring dihydroxylation modules, followed by meta- or ortho-cleavage modules, together with an optional preprocessing module for converting methyl group to carboxyl group on the aromatic ring.

Trans-cinnamate degradation, trans-cinnamate => acetyl-CoA (module M00545, complete in this genome):
1. trans-Cinnamate => cis-3-(3-Carboxyethenyl)-3,5-cyclohexadiene-1,2-diol. Reaction R06783. No gene is listed for this step.
2. cis-3-(3-Carboxyethenyl)-3,5-cyclohexadiene-1,2-diol => trans-2,3-Dihydroxycinnamate. Reaction R06785. No gene is listed for this step.
3. From the substrate of step 1: trans-Cinnamate => trans-3-Hydroxycinnamate. Reaction R06781. No gene is listed for this step.
4. trans-3-Hydroxycinnamate => trans-2,3-Dihydroxycinnamate. trans-3-Hydroxycinnamate + Oxygen + NADH + H+ <=> trans-2,3-Dihydroxycinnamate + H2O + NAD+ (R06787, EC 1.14.13.127). Catalysed by 3-(3-hydroxy-phenyl)propionate hydroxylase: ECSF_0318.
5. trans-2,3-Dihydroxycinnamate => 2-Hydroxy-6-ketononatrienedioate. trans-2,3-Dihydroxycinnamate + Oxygen <=> 2-Hydroxy-6-ketononatrienedioate (R06788, EC 1.13.11.16). Catalysed by 2,3-dihydroxyphenylpropionate 1,2-dioxygenase: ECSF_0319.
6. 2-Hydroxy-6-ketononatrienedioate => 2-Hydroxy-2,4-pentadienoate. 2-Hydroxy-6-ketononatrienedioate + H2O <=> 2-Hydroxy-2,4-pentadienoate + Fumarate (R06789, EC 3.7.1.14). Catalysed by 2-hydroxy-6-oxonona-2,4-dienedioate hydrolase: ECSF_0320.
7. 2-Hydroxy-2,4-pentadienoate => 4-Hydroxy-2-oxopentanoate. 2-Hydroxy-2,4-pentadienoate + H2O <=> 4-Hydroxy-2-oxopentanoate (R02601, EC 4.2.1.80). Catalysed by 2-keto-4-pentenoate hydratase: ECSF_0321.
8. 4-Hydroxy-2-oxopentanoate => Acetaldehyde. Acetaldehyde + Pyruvate <=> 4-Hydroxy-2-oxopentanoate (R00750, EC 4.1.3.39). Catalysed by 4-hydroxy 2-oxovalerate aldolase: ECSF_0323.
9. Acetaldehyde => Acetyl-CoA. Acetaldehyde + CoA + NAD+ <=> Acetyl-CoA + NADH + H+ (R00228, EC 1.2.1.10). Catalysed by acetaldehyde dehydrogenase / alcohol dehydrogenase: ECSF_1221; acetaldehyde dehydrogenase: ECSF_0322.

Further reactions:
* Succinate + 2-Hydroxy-2,4-pentadienoate => 2-Hydroxy-6-oxonona-2,4-diene-1,9-dioate. 2-Hydroxy-2,4-pentadienoate + Succinate <=> 2-Hydroxy-6-oxonona-2,4-diene-1,9-dioate + H2O (R02603, EC 3.7.1.14). Catalysed by 2-hydroxy-6-oxonona-2,4-dienedioate hydrolase: ECSF_0320.
* Phenol => 4-Hydroxybenzoate. 4-Hydroxybenzoate <=> Phenol + CO2 (R01238, EC 4.1.1.61). Catalysed by flavin prenyltransferase: ECSF_2187.
* 3-(3-Hydroxyphenyl)propanoic acid => 3-(2,3-Dihydroxyphenyl)propanoate. 3-(3-Hydroxyphenyl)propanoic acid + Oxygen + NADH + H+ <=> 3-(2,3-Dihydroxyphenyl)propanoate + H2O + NAD+ (R06786, EC 1.14.13.127). Catalysed by 3-(3-hydroxy-phenyl)propionate hydroxylase: ECSF_0318.
* 3-(2,3-Dihydroxyphenyl)propanoate => 2-Hydroxy-6-oxonona-2,4-diene-1,9-dioate. 3-(2,3-Dihydroxyphenyl)propanoate + Oxygen <=> 2-Hydroxy-6-oxonona-2,4-diene-1,9-dioate (R04376, EC 1.13.11.16). Catalysed by 2,3-dihydroxyphenylpropionate 1,2-dioxygenase: ECSF_0319.
* 1-Hydroxymethylnaphthalene => 1-Naphthaldehyde. 1-Hydroxymethylnaphthalene + NAD+ <=> 1-Naphthaldehyde + NADH + H+ (R06917, EC 1.1.1.1). Catalysed by S-(hydroxymethyl)glutathione dehydrogenase / alcohol dehydrogenase: ECSF_0327; acetaldehyde dehydrogenase / alcohol dehydrogenase: ECSF_1221; alcohol dehydrogenase, propanol-preferring: ECSF_1393; alcohol dehydrogenase: ECSF_3425.
* (2-Naphthyl)methanol => 2-Naphthaldehyde. (2-Naphthyl)methanol + NAD+ <=> 2-Naphthaldehyde + NADH + H+ (R06927, EC 1.1.1.1). Catalysed by S-(hydroxymethyl)glutathione dehydrogenase / alcohol dehydrogenase: ECSF_0327; acetaldehyde dehydrogenase / alcohol dehydrogenase: ECSF_1221; alcohol dehydrogenase, propanol-preferring: ECSF_1393; alcohol dehydrogenase: ECSF_3425.

Modules complete in this genome:
* Trans-cinnamate degradation, trans-cinnamate => acetyl-CoA (M00545)
